SRR9219851.asm1 (Gibbons-Lab/2021_microbiome_course_data): Glycerolipid metabolism
Organism: an organism or community that the file does not name
3 reactions and 10 genes.
The model file names no subsystems; reactions are grouped by the subsystem or pathway that their identifiers have in BiGG, VMH, KEGG or MetaCyc, so a group may be only a fragment of its pathway.

- D-Glyceraldehyde + H+ + NADPH <=> Glycerol + NADP+ in the cytosol. Alcohol dehydrogenase  glycerol  NADP (EC 1.1.1.2, 1.1.1.21, 1.1.1.372, 1.1.1.72), encoded by k141_180_5 or k141_322_18 or k141_331_24 or k141_351_13 or k141_38_27 or k141_57_29.
- ATP + Dihydroxyacetone => ADP + Dihydroxyacetone phosphate + H+ in the cytosol. Dihydroxyacetone kinase (EC 2.7.1.29), encoded by k141_250_15 or k141_39_1.
- D-Glyceraldehyde + H2O + NAD+ => (R)-Glycerate + 2 H+ + NADH in the cytosol. D-Glyceraldehyde dehydrogenase (EC 1.2.1.3), encoded by k141_312_5 or k141_57_27.

Genes: k141_180_5, k141_322_18, k141_331_24, k141_351_13, k141_38_27, k141_57_29, k141_250_15, k141_39_1, k141_312_5, k141_57_27